# Chlorocyclohexane and chlorobenzene degradation - Cobetia sp. cqz5-12
KEGG pathway cobc00361
Organism: Cobetia sp. cqz5-12 (Prokaryotes > Bacteria > other Gammaproteobacteria > Cobetia)
Genes are placed on KEGG's reference pathway by orthology. The organism may not use every step.
Only part of this genome's gene assignments is listed here.
Class: Metabolism > Xenobiotics biodegradation and metabolism

Reactions:
- 2,5-Dichloro-carboxymethylenebut-2-en-4-olide => 2,5-Dichloro-4-oxohex-2-enedioate. 2,5-Dichloro-carboxymethylenebut-2-en-4-olide + H2O <=> 2,5-Dichloro-4-oxohex-2-enedioate (R06835, EC 3.1.1.45). Catalysed by carboxymethylenebutenolidase: F8A90_11485.
- Chloroacetic acid => Glycolate. Chloroacetic acid + H2O <=> Glycolate + Hydrochloric acid (R05287, EC 3.8.1.2). Catalysed by 2-haloacid dehalogenase: F8A90_05500, F8A90_11440.
- cis-2-Chloro-4-carboxymethylenebut-2-en-1,4-olide => 2-Chloromaleylacetate. cis-2-Chloro-4-carboxymethylenebut-2-en-1,4-olide + H2O <=> 2-Chloromaleylacetate (R05511, EC 3.1.1.45). Catalysed by carboxymethylenebutenolidase: F8A90_11485.
- trans-4-Carboxymethylenebut-2-en-4-olide => 2-Maleylacetate. trans-4-Carboxymethylenebut-2-en-4-olide + H2O <=> 2-Maleylacetate (R06838, EC 3.1.1.45). Catalysed by carboxymethylenebutenolidase: F8A90_11485.
- cis-4-Carboxymethylenebut-2-en-4-olide => 2-Maleylacetate. cis-4-Carboxymethylenebut-2-en-4-olide + H2O <=> 2-Maleylacetate (R03893, EC 3.1.1.45). Catalysed by carboxymethylenebutenolidase: F8A90_11485.
- Protoanemonin => cis-Acetylacrylate. Protoanemonin + H2O <=> cis-Acetylacrylate (R05510, EC 3.1.1.45). Catalysed by carboxymethylenebutenolidase: F8A90_11485.
- 2,3,5-Trichlorodienelactone => 2,3,5-Trichloromaleylacetate. 2,3,5-Trichlorodienelactone + H2O <=> 2,3,5-Trichloromaleylacetate (R09136, EC 3.1.1.45). Catalysed by carboxymethylenebutenolidase: F8A90_11485.
